# Vancomycin resistance - Taylorella equigenitalis ATCC 35865
KEGG pathway tea01502
Organism: Taylorella equigenitalis ATCC 35865 (Prokaryotes > Bacteria > Betaproteobacteria > Taylorella)
The steps and any description are KEGG's general ones. This genome's genes are matched to them by orthology.
Class: Human Diseases > Drug resistance: antimicrobial

Vancomycin (VCM) is a glycopeptide antibiotic agent that inhibits the synthesis of peptidolgycan in the production of bacterial cell walls. It is active in most Gram-positive bacteria and acts by binding to the D-Ala-D-Ala C-terminus of pentapeptide, thus blocking the addition of subunits to the peptidoglycan backbone. The resistance to VCM was first described among enterococci in the late 1980s in Europe. Subsequently, vancomycin-resistant enteococci (VRE) have been observed in many countries. The genes encoding resistance are carried on plasmids that can tranfer themselves from cell to cell and on tranponsons that can jump from plamids to the chromosome. Up to now, at least six resistance operon types are characterized, namely VanA, VanB, VanC, VanD, VanE and VanG. The VanA and VanB operons are detected on plasmids or in the chromosome, whereas the rest are found in the chromosome. In addition, Streptomyces, which is non-pathogenic, non-glycopeptide-producing actinomycete, also shows high-level resistance to VCM. In Streptomyces, novel genes (vanK and vanJ) are characterized with no counterparts found in the resistance clusters of pathogenic bacteria. The expression of vancomycin resistance pathway is induced by the VanS-VanR two component system, and D-Ala-D-Lac or D-Ala-D-Ser dipsipeptides are formed in place of D-Ala-D-Ala dipeptide. Thus, VCM cannot bind to pentadepsipeptide[D-Lac] or pentadepsipeptide[D-Ser]. The D-Ala-D-Lac variation shows high levels of resistance to VCM, especially in VanA type, wheras the D-Ala-D-Ser variation shows low levels of resistance. The modified pepidoglycan can interact with cross-linking enzymes (PBPs), thus cell wall is successfully formed.

Genes:
KUI_0618: peptidase M15d VanX d-Ala-d-Ala dipeptidase [K08641; EC 3.4.13.22]
ddlB (KUI_1298): D-alanine--D-alanine ligase [K01921; EC 6.3.2.4]
alr (KUI_0719): alanine racemase [K01775; EC 5.1.1.1]
murX (KUI_1303): phospho-N-acetylmuramoyl-pentapeptide-transferase [K01000; EC 2.7.8.13]
murG (KUI_1300): UDP-N-acetylglucosamine--N-acetylmuramyl-(penta peptide) pyrophosphoryl-undecaprenol n-acetylglucosamine transferase [K02563; EC 2.4.1.227]
